A KEGG organism pathway
Organism: Wolbachia endosymbiont of Spodoptera picta (Prokaryotes > Bacteria > Alphaproteobacteria > Wolbachia)
The steps and any description are KEGG's general ones. This genome's genes are matched to them by orthology.

Reaction sequence 1 (genes listed for only part of it):
1. D-Fructose 6-phosphate => D-Glucosamine 6-phosphate. L-Glutamine + D-Fructose 6-phosphate <=> L-Glutamate + D-Glucosamine 6-phosphate (R00768, EC 2.6.1.16). Catalysed by glutamine---fructose-6-phosphate transaminase (isomerizing): glmS (JKF54_05450).
2. D-Glucosamine 6-phosphate <=> alpha-D-Glucosamine 1-phosphate. Reaction R02060. No gene is listed for this step.
3. alpha-D-Glucosamine 1-phosphate => N-Acetyl-alpha-D-glucosamine 1-phosphate. Acetyl-CoA + alpha-D-Glucosamine 1-phosphate <=> CoA + N-Acetyl-alpha-D-glucosamine 1-phosphate (R05332, EC 2.3.1.157). Catalysed by bifunctional UDP-N-acetylglucosamine pyrophosphorylase / glucosamine-1-phosphate N-acetyltransferase: JKF54_04960.
4. N-Acetyl-alpha-D-glucosamine 1-phosphate => UDP-N-acetyl-alpha-D-glucosamine. UTP + N-Acetyl-alpha-D-glucosamine 1-phosphate <=> Diphosphate + UDP-N-acetyl-alpha-D-glucosamine (R00416, EC 2.7.7.23). Catalysed by bifunctional UDP-N-acetylglucosamine pyrophosphorylase / glucosamine-1-phosphate N-acetyltransferase: JKF54_04960.
5. UDP-N-acetyl-alpha-D-glucosamine => UDP-N-acetyl-3-(1-carboxyvinyl)-D-glucosamine. Phosphoenolpyruvate + UDP-N-acetyl-alpha-D-glucosamine <=> UDP-N-acetyl-3-(1-carboxyvinyl)-D-glucosamine + Orthophosphate (R00660, EC 2.5.1.7). Catalysed by UDP-N-acetylglucosamine 1-carboxyvinyltransferase: murA (JKF54_03125).
6. UDP-N-acetyl-3-(1-carboxyvinyl)-D-glucosamine => UDP-N-acetylmuramate. UDP-N-acetylmuramate + NAD+ <=> UDP-N-acetyl-3-(1-carboxyvinyl)-D-glucosamine + NADH + H+ (R03191, EC 1.3.1.98). Catalysed by UDP-N-acetylmuramate dehydrogenase: murB (JKF54_01690). Alternatively: UDP-N-acetylmuramate + NADP+ <=> UDP-N-acetyl-3-(1-carboxyvinyl)-D-glucosamine + NADPH + H+ (R03192, EC 1.3.1.98). Catalysed by UDP-N-acetylmuramate dehydrogenase: murB.

Further reactions:
  UDP-glucose => UDP-glucuronate. UDP-glucose + H2O + 2 NAD+ <=> UDP-glucuronate + 2 NADH + 2 H+ (R00286, EC 1.1.1.22). Catalysed by UDPglucose 6-dehydrogenase: JKF54_00015, JKF54_01035.
  D-Mannose 6-phosphate <=> D-Mannose 1-phosphate (R01818, EC 5.4.2.8). Catalysed by phosphomannomutase: JKF54_04935.

This pathway is Amino sugar and nucleotide sugar metabolism - Wolbachia endosymbiont of Spodoptera picta.
KEGG pathway wes00520
Class: Metabolism > Glycan biosynthesis and metabolism
